Streptomycin biosynthesis in Selenomonas artemidis (metagenomic species pangenome msp_0603c)
Subsystem of Gut microbiome atlas model msp_0603c, a genome-scale metabolic model of Selenomonas artemidis (metagenomic species pangenome msp_0603c). It holds 7 reactions.
The model file names no subsystems; reactions are grouped by the subsystem or pathway that their identifiers have in BiGG, VMH, KEGG or MetaCyc, so a group may be only a fragment of its pathway.

- ATP + D-Glucose -> ADP + D-glucose-6-phosphate in the cytosol. ATP:D-glucose 6-phosphotransferase (EC 2.7.1.1, 2.7.1.2), no gene assigned.
- NADH + H+ + 2-Inosose -> NAD + L-Inositol in the cytosol. myo-Inositol:NAD+ 2-oxidoreductase (EC 1.1.1.18), no gene assigned.
- H2O + Inositol 3-phosphate -> Phosphate + H+ + L-Inositol in the cytosol. 1D-myo-Inositol 3-phosphate phosphahydrolase (EC 3.1.3.25), no gene assigned.
- Glucose-1-phosphate + TTP <-> PPi + dTDPglucose in the cytosol. dTTP:alpha-D-glucose-1-phosphate thymidylyltransferase (EC 2.7.7.24, 2.7.7.33), no gene assigned.
- dTDPglucose -> H2O + dTDP-4-oxo-6-deoxy-D-glucose in the cytosol. dTDPglucose 4,6-hydro-lyase (EC 4.2.1.46), no gene assigned.
- dTDP-4-oxo-6-deoxy-D-glucose <-> dTDP-4-oxo-L-rhamnose in the cytosol. dTDP-4-dehydro-6-deoxy-D-glucose 3,5-epimerase (EC 5.1.3.13), no gene assigned.
- NADPH + H+ + dTDP-4-oxo-L-rhamnose -> NADP + dTDP-rhamnose in the cytosol. dTDP-6-deoxy-L-mannose:NADP+ 4-oxidoreductase (EC 1.1.1.133), no gene assigned.